De Novo Triacylglycerol Biosynthesis TG(20:1(11Z)/14:1(9Z)/22:5(7Z,10Z,13Z,16Z,19Z)) (SMP0155371)

Organism: Bos taurus
Category: Metabolite Pathway / Metabolic
Propagated by homology from SMP0022691

Summary:
A triglyceride (TG, triacylglycerol, TAG, or triacylglyceride) is an ester derived from glycerol and three fatty acids. Triglycerides are the main constituents of body fat in humans and other animals, as well as vegetable fat. They are also present in the blood to enable the bidirectional transference of adipose fat and blood glucose from the liver, and are a major component of human skin oils. (Wikipedia) De novo biosynthesis of triglycerides is also known as the phosphatidic acid pathway, and it is mainly associated with the liver and adipose tissue. All membrane-localized enzymes are coloured dark green in the image. First, dihydroxyacetone phosphate (or glycerone phosphate) from glycolysis is used by the cytosolic enzyme glycerol-3-phosphate dehydrogenase [NAD(+)] to synthesize sn-glycerol 3-phosphate. Second, the mitochondrial outer membrane enzyme glycerol-3-phosphate acyltransferase esterifies an acyl-group to the sn-1 position of sn-glycerol 3-phosphate to form 1-acyl-sn-glycerol 3-phosphate (lysophosphatidic acid or LPA). The next three steps are localized to the endoplasmic reticulum membrane. The enzyme 1-acyl-sn-glycerol-3-phosphate acyltransferase converts LPA into phosphatidic acid (1,2-diacyl-sn-glycerol 3-phosphate) by esterifying an acyl-group to the sn-2 position of the glycerol backbone. Next, magnesium-dependent phosphatidate phosphatase catalyzes the conversion of phosphatidic acid into diacylglycerol. Last, the enzyme diacylglycerol O-acyltransferase synthesizes triacylglycerol from diacylglycerol and a fatty acyl-CoA.

Reactions among these elements:
1. Dihydroxyacetone phosphate + NADH => Glycerol 3-phosphate + NAD; catalysed by Glycerol-3-phosphate dehydrogenase [NAD(+)], cytoplasmic (GPD1)
2. Gondoyl-CoA + Glycerol 3-phosphate => Coenzyme A + LysoPA(20:1(11Z)/0:0); catalysed by Glycerol-3-phosphate acyltransferase (GNPAT)
3. LysoPA(20:1(11Z)/0:0) + Myristoleoyl-CoA => Coenzyme A + PA(20:1(11Z)/14:1(9Z)); catalysed by 1-Acyl-sn-glycerol-3-phosphate acyltransferase
4. PA(20:1(11Z)/14:1(9Z)) + Water => DG(20:1(11Z)/14:1(9Z)/0:0) + Phosphate; catalysed by Phosphatidate phosphatase
5. DG(20:1(11Z)/14:1(9Z)/0:0) + Clupanodonoyl-CoA => TG(20:1(11Z)/14:1(9Z)/22:5(7Z,10Z,13Z,16Z,19Z)) + Coenzyme A; catalysed by Diacylglycerol O-acyltransferase

Proteins:
Glycerol-3-phosphate dehydrogenase [NAD(+)], cytoplasmic (GPD1, Q5EA88)

Metabolites:
Clupanodonoyl-CoA; Coenzyme A; DG(20:1(11Z)/14:1(9Z)/0:0); Dihydroxyacetone phosphate; Glycerol 3-phosphate; Gondoyl-CoA; Hydrogen Ion; LysoPA(20:1(11Z)/0:0); Myristoleoyl-CoA; NAD; NADH; PA(20:1(11Z)/14:1(9Z)); Phosphate; TG(20:1(11Z)/14:1(9Z)/22:5(7Z,10Z,13Z,16Z,19Z)); Water

References:
PMID 16305752, PMID 16276094, PMID 11860120, PMID 19393038, PMID 11827942, PMID 12077321